One subsystem of 997890.6 (emmamglass/PATHGENN), a genome-scale metabolic model of Bacteroides uniformis CL03T12C37: 8 reactions and 15 genes.
The model file names no subsystems; reactions are grouped by the subsystem or pathway that their identifiers have in BiGG, VMH, KEGG or MetaCyc, so a group may be only a fragment of its pathway.
The model names genes by KEGG entries, such as bth:BT_1106. These are probably homologs, not this organism's own genes.

1. Fructose-Bisphosphate Aldolase, Putative, EC 4.1.2.13
   Glycerone-phosphate + Glyceraldehyde3-phosphate ⇌ D-fructose-1,6-bisphosphate  (cytosol)
   Genes: bth:BT_1106 or bun:Bun01g_20850

2. Phosphofructokinase, EC 2.7.1.11
   ATP + D-fructose-6-phosphate ⇌ ADP + H+ + D-fructose-1,6-bisphosphate  (cytosol)
   Genes: bth:BT_1102 or bun:Bun01g_37660 or bun:Bun01g_09680

3. Fructose-1,6-Bisphosphatase, Putative / D-Fructose-1,6-Bisphosphate 1-Phosphohydrolase, Putative / Fbpase, Putative, EC 3.1.3.11
   H2O + D-fructose-1,6-bisphosphate ⇌ Phosphate + D-fructose-6-phosphate  (cytosol)
   Genes: bun:Bun01g_23310

4. Hydrogen:Coenzyme F420 Oxidoreductase, EC 1.12.98.1
   Coenzyme F420 + H+ + H2 ⇌ Reduced coenzyme F420  (cytosol)
   Genes: mwo:MWSIV6_0735 or ffo:FFONT_0644

5. 5,10-methylenetetrahydromethanopterin:glycine hydroxymethyltransferase, EC 2.1.2.-, 2.1.2.1
   L-Serine + H4MPT ⇌ 5,10-Methylenetetrahydromethanopterin + H2O + Glycine  (cytosol)
   Genes: aji:C0Z10_10315 or bun:Bun01g_27000

6. carbon-monoxide,water:ferredoxin oxidoreductase, EC 1.2.7.4
   CO2 + 3 H+ + Reducedferredoxin ⇌ H2O + CO + Oxidizedferredoxin  (cytosol)
   Genes: mka:MK0084 or ddh:Desde_3263

7. S-FORMYLGLUTATHIONE-HYDROLASE-RXN, EC 3.1.2.12
   S-Formylglutathione + H2O ⇌ GSH + Formate + H+  (cytosol)
   Genes: pgi:PG_0425 or srd:SD10_06820

8. Formate dehydrogenase (NADP+), EC 1.17.1.10, 1.2.1.43
   Formate + NADP → NADPH + CO2  (cytosol)
   Genes: daf:Desaf_1699

Genes: bth:BT_1106, bun:Bun01g_20850, daf:Desaf_1699, mwo:MWSIV6_0735, ffo:FFONT_0644, bth:BT_1102, bun:Bun01g_37660, bun:Bun01g_09680, aji:C0Z10_10315, bun:Bun01g_27000, bun:Bun01g_23310, mka:MK0084, ddh:Desde_3263, pgi:PG_0425, srd:SD10_06820

Subsystem: Methane metabolism